adipate biosynthesis in an organism or community that the file does not name
Subsystem of C_beijerinckii_13821 (DriesClose/Validation-PaRMMoSaHN), a genome-scale metabolic model of an organism or community that the file does not name. It holds 44 reactions and 7 genes.

reaction | equation | compartment | EC | gene rule | PMID
rxn00285_c0: Succinate:CoA ligase (ADP-forming) | ATP + CoA + Succinate <-> Phosphate + ADP + Succinyl-CoA | cytosol | 6.2.1.5 | EGBHEG_04455 | -
rxn00598_c0: Succinyl-CoA:acetyl-CoA C-acyltransferase | CoA + 3-Oxoadipyl-CoA -> Acetyl-CoA + Succinyl-CoA | cytosol | 2.3.1.9, 2.3.1.16 | EGBHEG_13825 or EGBHEG_24725 | -
rxn01451_c0: (S)-3-Hydroxybutanoyl-CoA:NAD+ oxidoreductase | NAD + (S)-3-Hydroxybutyryl-CoA <-> H+ + NADH + Acetoacetyl-CoA | cytosol | 1.1.1.35 | EGBHEG_23535 | -
rxn01731_c0: Itaconate:CoA ligase (ADP-forming) | H+ + ATP + CoA + Itaconate <-> Phosphate + ADP + Itaconyl-CoA | cytosol | 6.2.1.5 | EGBHEG_04455 | -
rxn02181_c0: 3-Hydroxypropionyl-CoA hydro-lyase | 3-Hydroxypropanoyl-CoA <-> H2O + Acrylyl-CoA | cytosol | 4.2.1.116 | EGBHEG_23555 | -
rxn02888_c0: 3-Hydroxyisopentyl-CoA hydro-lyase | 3-Hydroxyisovaleryl-CoA <-> H2O + H+ + Dimethylacryloyl-CoA | cytosol | 4.2.1.17 | EGBHEG_23555 | -
rxn02911_c0: (S)-3-Hydroxydodecanoyl-CoA hydro-lyase | (S)-3-Hydroxydodecanoyl-CoA <-> H2O + (2E)-Dodecenoyl-CoA | cytosol | 4.2.1.74 | EGBHEG_23555 | -
rxn02934_c0: (2S,3S)-3-Hydroxy-2-methylbutanoyl-CoA hydro-liase | 2-methyl-3-hydroxy-butyryl-CoA <-> H2O + Tiglyl-CoA | cytosol | 4.2.1.17 | EGBHEG_23555 | -
rxn13450_c0: Enoyl-CoA-hydratase-1 | H2O + H+ + Tiglyl-CoA <-> 3-Hydroxy-2-methyl-butyryl-CoA | cytosol | 4.2.1.17 | EGBHEG_23555 | -
rxn02949_c0: (S)-3-Hydroxyisobutyryl-CoA hydro-lyase | H2O + Methacrylyl-CoA <-> (S)-3-Hydroxyisobutyryl-CoA | cytosol | 4.2.1.17 | EGBHEG_23555 | -
rxn03239_c0: (S)-3-Hydroxyhexadecanoyl-CoA:NAD+ oxidoreductase | NAD + (S)-3-Hydroxyhexadecanoyl-CoA <-> H+ + NADH + 3-Oxopalmitoyl-CoA | cytosol | 1.1.1.35 | EGBHEG_18890 or EGBHEG_23535 | -
rxn03240_c0: (S)-3-Hydroxyhexadecanoyl-CoA hydro-lyase | (S)-3-Hydroxyhexadecanoyl-CoA <-> H2O + (2E)-Hexadecenoyl-CoA | cytosol | 4.2.1.74 | EGBHEG_23555 | -
rxn03242_c0: (S)-3-Hydroxydodecanoyl-CoA:NAD+ oxidoreductase | NAD + (S)-3-Hydroxydodecanoyl-CoA <-> H+ + NADH + 3-Oxododecanoyl-CoA | cytosol | 1.1.1.35 | EGBHEG_18890 or EGBHEG_23535 | -
rxn03244_c0: (S)-Hydroxydecanoyl-CoA:NAD+ oxidoreductase | NAD + (S)-Hydroxydecanoyl-CoA <-> H+ + NADH + 3-Oxodecanoyl-CoA | cytosol | 1.1.1.35 | EGBHEG_18890 or EGBHEG_23535 | -
rxn03245_c0: (S)-Hydroxydecanoyl-CoA hydro-lyase | (S)-Hydroxydecanoyl-CoA <-> H2O + (2E)-Decenoyl-CoA | cytosol | 4.2.1.74 | EGBHEG_23555 | -
rxn03246_c0: (S)-Hydroxyoctanoyl-CoA:NAD+ oxidoreductase | NAD + (S)-Hydroxyoctanoyl-CoA <-> H+ + NADH + 3-Oxooctanoyl-CoA | cytosol | 1.1.1.35 | EGBHEG_18890 or EGBHEG_23535 | -
rxn03247_c0: (S)-Hydroxyoctanoyl-CoA hydro-lyase | (S)-Hydroxyoctanoyl-CoA <-> H2O + (2E)-Octenoyl-CoA | cytosol | 4.2.1.74 | EGBHEG_23555 | -
rxn03249_c0: (S)-Hydroxyhexanoyl-CoA:NAD+ oxidoreductase | NAD + (S)-Hydroxyhexanoyl-CoA <-> H+ + NADH + 3-Oxohexanoyl-CoA | cytosol | 1.1.1.35 | EGBHEG_18890 or EGBHEG_23535 | -
rxn03250_c0: (S)-Hydroxyhexanoyl-CoA hydro-lyase | (S)-Hydroxyhexanoyl-CoA <-> H2O + (2E)-Hexenoyl-CoA | cytosol | 4.2.1.74 | EGBHEG_23555 | -
rxn03287_c0: 3alpha,7alpha,24-trihydroxy-5beta-cholestanoyl-CoA:NAD+ oxidoreductase | NAD + 3alpha,7alpha,24-Trihydroxy-5beta-cholestanoyl-CoA <-> H+ + NADH + 3alpha,7alpha-Dihydroxy-5beta-24-oxocholestanoyl-CoA | cytosol | 1.1.1.35 | EGBHEG_23535 | -
rxn03289_c0: 3alpha,7alpha,12alpha,24-tetrahydroxy-5beta-cholestanoyl-CoA:NAD+ oxidoreductase | NAD + 3alpha,7alpha,12alpha,24-Tetrahydroxy-5beta-cholestanoyl-CoA <-> H+ + NADH + 3alpha,7alpha,12alpha-Trihydroxy-5beta-24-oxocholestanoyl-CoA | cytosol | 1.1.1.35 | EGBHEG_23535 | -
rxn15495_c0: 3alpha,7alpha,12alpha,24-tetrahydroxy-5beta-cholestanoyl-CoA:NAD+ oxidoreductase | NAD + (24R,25R)-3alpha,7alpha,12alpha,24-Tetrahydroxy-5beta-cholestan-26- oyl-CoA <-> H+ + NADH + 3alpha,7alpha,12alpha-Trihydroxy-5beta-24-oxocholestanoyl-CoA | cytosol | 1.1.1.35 | EGBHEG_23535 | -
rxn03860_c0: (3S)-3-Hydroxyacyl-CoA:NAD+ oxidoreductase | NAD + (Hydroxymethylphenyl)succinyl-CoA <-> H+ + NADH + Benzoylsuccinyl-CoA | cytosol | 1.1.1.35 | EGBHEG_23535 | -
rxn04274_c0: cis-2-Methyl-5-isopropylhexa-2,5-dienoyl-CoA hydro-lyase | H2O + cis-2-Methyl-5-isopropylhexa-2,5-dienoyl-CoA <-> 3-Hydroxy-2,6-dimethyl-5-methylene-heptanoyl-CoA | cytosol | 4.2.1.17 | EGBHEG_23555 | -
rxn04275_c0: trans-2-Methyl-5-isopropylhexa-2,5-dienoyl-CoA hydro-lyase | H2O + trans-2-Methyl-5-isopropylhexa-2,5-dienoyl-CoA <-> 3-Hydroxy-2,6-dimethyl-5-methylene-heptanoyl-CoA | cytosol | 4.2.1.17 | EGBHEG_23555 | -
rxn04750_c0: (S)-3-hydroxyacyl-CoA:NAD+ oxidoreductase | H+ + NADH + 3-Oxoadipyl-CoA -> NAD + (3S)-3-Hydroxyadipyl-CoA | cytosol | 1.1.1.35 | EGBHEG_23535 | -
rxn04751_c0: (3S)-3-hydroxyacyl-CoA hydro-lyase | H2O + 5-Carboxy-2-pentenoyl-CoA <-> H+ + (3S)-3-Hydroxyadipyl-CoA | cytosol | 4.2.1.17 | EGBHEG_23555 | -
rxn06037_c0: (3S)-3-Hydroxyacyl-CoA:NAD+ oxidoreductase | NAD + (S)-3-Hydroxyacyl-CoA <-> H+ + NADH + 3-Oxoacyl-CoA | cytosol | 1.1.1.35 | EGBHEG_18890 or EGBHEG_23535 | -
rxn06216_c0: (3S)-3-Hydroxyacyl-CoA hydro-lyase | (S)-3-Hydroxyacyl-CoA <-> H2O + trans-2-Enoyl-CoA | cytosol | 4.2.1.74 | EGBHEG_23555 | -
rxn06347_c0: (3R)-3-Hydroxyacyl-CoA hydro-lyase | (R)-3-Hydroxyacyl-CoA <-> H2O + cis-2,3-Dehydroacyl-CoA | cytosol | 4.2.1.17 | EGBHEG_23555 | -
rxn06777_c0: (S)-3-Hydroxytetradecanoyl-CoA:NAD+ oxidoreductase | H+ + NADH + 3-Oxotetradecanoyl-CoA -> NAD + (S)-3-Hydroxytetradecanoyl-CoA | cytosol | 1.1.1.35 | EGBHEG_18890 or EGBHEG_23535 | -
rxn03241_c0: (S)-3-Hydroxytetradecanoyl-CoA hydro-lyase | (S)-3-Hydroxytetradecanoyl-CoA <-> H2O + (2E)-Tetradecenoyl-CoA | cytosol | 4.2.1.74 | EGBHEG_23555 | -
rxn07679_c0: rxn07679 | 3-Hydroxy-OPC8-CoA <-> H2O + trans-2-Enoyl-OPC8-CoA | cytosol | 4.2.1.74 | EGBHEG_23555 | -
rxn07680_c0: rxn07680 | NAD + 3-Hydroxy-OPC8-CoA <-> H+ + NADH + 3-Oxo-OPC8-CoA | cytosol | 1.1.1.35 | EGBHEG_18890 or EGBHEG_23535 | -
rxn07683_c0: rxn07683 | 3-Hydroxy-OPC6-CoA <-> H2O + trans-2-Enoyl-OPC6-CoA | cytosol | 4.2.1.74 | EGBHEG_23555 | -
rxn07684_c0: rxn07684 | NAD + 3-Hydroxy-OPC6-CoA <-> H+ + NADH + 3-Oxo-OPC6-CoA | cytosol | 1.1.1.35 | EGBHEG_18890 or EGBHEG_23535 | -
rxn07687_c0: rxn07687 | 3-Hydroxy-OPC4-CoA <-> H2O + trans-2-Enoyl-OPC4-CoA | cytosol | 4.2.1.74 | EGBHEG_23555 | -
rxn07688_c0: rxn07688 | NAD + 3-Hydroxy-OPC4-CoA <-> H+ + NADH + 3-Oxo-OPC4-CoA | cytosol | 1.1.1.35 | EGBHEG_18890 or EGBHEG_23535 | -
rxn07882_c0: 3-hydroxy-5-methylhex-4-enoyl-CoA hydro-lyase | H2O + (2E)-5-Methylhexa-2,4-dienoyl-CoA <-> 3-Hydroxy-5-methylhex-4-enoyl-CoA | cytosol | 4.2.1.17 | EGBHEG_23555 | -
rxn07883_c0: 3-hydroxy-5-methylhex-4-enoyl-CoA:NAD+ oxidoreductase | NAD + 3-Hydroxy-5-methylhex-4-enoyl-CoA <-> H+ + NADH + 5-Methyl-3-oxo-4-hexenoyl-CoA | cytosol | 1.1.1.35 | EGBHEG_23535 | -
rxn08413_c0: 3-hydroxyacyl-CoA dehydratase (3-hydroxyoctadecanoyl-CoA) | (S)-3-Hydroxyoctadecanoyl-CoA <-> H2O + (2E)-Octadecenoyl-CoA | cytosol | 4.2.1.17 | EGBHEG_23555 | -
rxn08700_c0: 3-hydroxyacyl-CoA dehydrogenase (3-oxooctadecanoyl-CoA) | NAD + (S)-3-Hydroxyoctadecanoyl-CoA -> H+ + NADH + 3-Oxostearoyl-CoA | cytosol | 1.1.1.35 | EGBHEG_23535 | -
rxn11152_c0: Enoyl-CoA hydratase | H2O + H+ + Methacrylyl-CoA <-> 3-Hydroxyisobutyryl-CoA | cytosol | 4.2.1.17 | EGBHEG_23555 | -
rxn15510_c0: 3-Hydroxy-2-methylpropanoate:NAD+ oxidoreductase | NAD + (2R)-3-hydroxy-2-methylpropanoate <-> H+ + NADH + (2S)-2-methyl-3-oxopropanoate | cytosol | 1.1.1.35 | EGBHEG_20250 or EGBHEG_23535 | -

Genes: EGBHEG_04455, EGBHEG_13825, EGBHEG_24725, EGBHEG_23535, EGBHEG_23555, EGBHEG_18890, EGBHEG_20250